Shewanella_baltica_S15_bc12_testmultiplegenomes (TheMEMOLab/SalmonMicrobialGenomeAtlas_SMGA): Glycolysis/gluconeogenesis
Organism: Shewanella baltica
27 reactions and 26 genes.

1. alcohol dehydrogenase (ethanol), EC 1.1.1.1, 1.1.1.71
   Ethanol + NAD+ <-> Acetaldehyde + H+ + NADH  (cytosol)
   Genes: Shewanella_baltica_S15_bc12__testmultiplegenomes.RAST.CDS.2462 or Shewanella_baltica_S15_bc12__testmultiplegenomes.RAST.CDS.2032 or Shewanella_baltica_S15_bc12__testmultiplegenomes.RAST.CDS.3221

2. Aldehyde Dehydrogenase (Acetaldehyde, NAD), EC 1.2.1.3, 1.2.1.5
   Acetaldehyde + H2O + NAD+ -> Acetate + 2 H+ + NADH  (cytosol)
   Genes: Shewanella_baltica_S15_bc12__testmultiplegenomes.RAST.CDS.4416 or Shewanella_baltica_S15_bc12__testmultiplegenomes.RAST.CDS.3506

3. Acetyl Coenzyme A Synthetase, EC 6.2.1.1
   Acetate + ATP + CoA -> Acetyl-CoA + AMP + Diphosphate  (cytosol)
   Genes: Shewanella_baltica_S15_bc12__testmultiplegenomes.RAST.CDS.1855

4. pyruvate dehydrogenase (dihydrolipoamide) reversible, EC 2.3.1.12, 2.3.1.168
   S-Acetyldihydrolipoamide + CoA <-> Acetyl-CoA + dihydrolipoamide  (cytosol)
   Genes: Shewanella_baltica_S15_bc12__testmultiplegenomes.RAST.CDS.424

5. pyruvate dehydrogenase (dihydrolipoamide dehydrogenase)
   dihydrolipoamide + NAD+ -> H+ + lipoamide + NADH  (cytosol)
   Genes: Shewanella_baltica_S15_bc12__testmultiplegenomes.RAST.CDS.425 or Shewanella_baltica_S15_bc12__testmultiplegenomes.RAST.CDS.425

6. pyruvate dehydrogenase (lipoamide), EC 1.2.4.1
   H+ + lipoamide + Pyruvate -> S-Acetyldihydrolipoamide + CO2  (cytosol)

7. Enolase, EC 4.2.1.11
   D-Glycerate 2-phosphate <-> H2O + Phosphoenolpyruvate  (cytosol)
   Genes: Shewanella_baltica_S15_bc12__testmultiplegenomes.RAST.CDS.1186

8. Pyruvate Kinase, EC 2.7.1.40
   ADP + H+ + Phosphoenolpyruvate -> ATP + Pyruvate  (cytosol)
   Genes: Shewanella_baltica_S15_bc12__testmultiplegenomes.RAST.CDS.2154

9. phosphoenolpyruvate synthase, EC 2.7.9.2
   ATP + H2O + Pyruvate -> AMP + 2 H+ + Phosphoenolpyruvate + phosphate  (cytosol)
   Genes: Shewanella_baltica_S15_bc12__testmultiplegenomes.RAST.CDS.2590

10. CTP:Pyruvate O2-Phosphotransferase
   CDP + H+ + Phosphoenolpyruvate -> CTP + Pyruvate  (cytosol)
   Genes: Shewanella_baltica_S15_bc12__testmultiplegenomes.RAST.CDS.2154

11. UTP:Pyruvate O2-Phosphotransferase
   H+ + Phosphoenolpyruvate + UDP -> Pyruvate + UTP  (cytosol)
   Genes: Shewanella_baltica_S15_bc12__testmultiplegenomes.RAST.CDS.2154

12. DATP:Pyruvate O2-Phosphotransferase, EC 2.7.1.40
   dADP + H+ + Phosphoenolpyruvate -> dATP + Pyruvate  (cytosol)
   Genes: Shewanella_baltica_S15_bc12__testmultiplegenomes.RAST.CDS.2154

13. DATP:Pyruvate O2-Phosphotransferase
   dGDP + H+ + Phosphoenolpyruvate -> dGTP + Pyruvate  (cytosol)
   Genes: Shewanella_baltica_S15_bc12__testmultiplegenomes.RAST.CDS.2154

14. Fructose-Bisphosphate Aldolase, EC 4.1.2.13
   D-Fructose 1,6-bisphosphate <-> Dihydroxyacetone phosphate + Glyceraldehyde 3-phosphate  (cytosol)
   Genes: Shewanella_baltica_S15_bc12__testmultiplegenomes.RAST.CDS.849

15. Triose-Phosphate Isomerase, EC 5.3.1.1
   Dihydroxyacetone phosphate <-> Glyceraldehyde 3-phosphate  (cytosol)
   Genes: Shewanella_baltica_S15_bc12__testmultiplegenomes.RAST.CDS.1075

16. Glyceraldehyde-3-Phosphate Dehydrogenase, EC 1.2.1.12, 1.2.1.59
   Glyceraldehyde 3-phosphate + NAD+ + phosphate <-> 3-Phospho-D-glyceroyl phosphate + H+ + NADH  (cytosol)
   Genes: Shewanella_baltica_S15_bc12__testmultiplegenomes.RAST.CDS.2182 or Shewanella_baltica_S15_bc12__testmultiplegenomes.RAST.CDS.516

17. Acylphosphatase, EC 3.6.1.7
   3-Phospho-D-glyceroyl phosphate + H2O -> 3-Phospho-D-glycerate + H+ + phosphate  (cytosol)
   Genes: Shewanella_baltica_S15_bc12__testmultiplegenomes.RAST.CDS.2498 or Shewanella_baltica_S15_bc12__testmultiplegenomes.RAST.CDS.1989

18. Phosphoglycerate Kinase, EC 2.7.2.3
   3-Phospho-D-glycerate + ATP <-> 3-Phospho-D-glyceroyl phosphate + ADP  (cytosol)
   Genes: Shewanella_baltica_S15_bc12__testmultiplegenomes.RAST.CDS.848

19. D-Glyceraldehyde-3-phosphate:NADP+ oxidoreductase(phosphorylating)
   Glyceraldehyde 3-phosphate + NADP+ + phosphate <-> 3-Phospho-D-glyceroyl phosphate + H+ + NADPH  (cytosol)
   Genes: Shewanella_baltica_S15_bc12__testmultiplegenomes.RAST.CDS.2185

20. Phosphoglycerate Mutase, EC 5.4.2.1, 5.4.2.11, 5.4.2.12
   D-Glycerate 2-phosphate <-> 3-Phospho-D-glycerate  (cytosol)
   Genes: Shewanella_baltica_S15_bc12__testmultiplegenomes.RAST.CDS.46

21. Fructose-Bisphosphatase, EC 3.1.3.11
   D-Fructose 1,6-bisphosphate + H2O -> D-Fructose 6-phosphate + phosphate  (cytosol)
   Genes: Shewanella_baltica_S15_bc12__testmultiplegenomes.RAST.CDS.642

22. beta-D-Glucose 6-phosphate ketol-isomerase, EC 5.3.1.9
   beta-D-glucose 6-phosphate <-> D-Fructose 6-phosphate  (cytosol)
   Genes: Shewanella_baltica_S15_bc12__testmultiplegenomes.RAST.CDS.3399

23. Glucose-6-Phosphate Isomerase, EC 5.3.1.9
   D-Glucose 6-phosphate <-> D-Fructose 6-phosphate  (cytosol)
   Genes: Shewanella_baltica_S15_bc12__testmultiplegenomes.RAST.CDS.3399

24. aldose 1-epimerase (glucose), reversible
   beta D-glucose <-> D-glucose  (cytosol)
   Genes: Shewanella_baltica_S15_bc12__testmultiplegenomes.RAST.CDS.3920 or Shewanella_baltica_S15_bc12__testmultiplegenomes.RAST.CDS.2262

25. glucose-1-phosphate adenylyltransferase, EC 2.7.7.27
   ATP + D-Glucose 1-phosphate + H+ -> ADP alpha-D-glucoside(2-) + Diphosphate  (cytosol)
   Genes: Shewanella_baltica_S15_bc12__testmultiplegenomes.RAST.CDS.3208

26. Phosphoglucomutase, EC 5.4.2.2, 5.4.2.5, 5.4.2.8
   D-Glucose 1-phosphate <-> D-Glucose 6-phosphate  (cytosol)
   Genes: Shewanella_baltica_S15_bc12__testmultiplegenomes.RAST.CDS.2174

27. D-Glyceraldehyde:NAD+ Oxidoreductase Ec:1.2.1.3
   D-Glyceraldehyde + H2O + NAD+ <-> D-glycerate + 2 H+ + NADH  (cytosol)
   Genes: Shewanella_baltica_S15_bc12__testmultiplegenomes.RAST.CDS.4416 or Shewanella_baltica_S15_bc12__testmultiplegenomes.RAST.CDS.3506